output_orthofinder_from_ec042 (PaulineGHG/aucomana): fatty acid beta-oxidation I
Organism: an organism or community that the file does not name
7 reactions and 9 genes.

- a 2,3,4-saturated fatty acid + CoA + ATP → a 2,3,4-saturated fatty acyl CoA + diphosphate + AMP in the cytosol. 2,3,4-saturated fatty acyl-CoA synthetase, encoded by (UTI89_C1999) or (UTI89_C2907).
- a 2,3,4-saturated fatty acyl CoA + an oxidized electron-transfer flavoprotein + H+ → a (2E)-2-enoyl-CoA + a reduced electron-transfer flavoprotein in the cytosol. probable acyl CoA dehydrogenase, encoded by (UTI89_C4787) or (UTI89_C1887) or (UTI89_C0261).
- a (3Z)-alk-3-enoyl-CoA ⇌ a (2E)-2-enoyl-CoA in the cytosol. fatty oxidation complex subunit alpha [includes: enoyl-CoA hydratase; delta(3)-cis-delta(2)-trans-enoyl-CoA isomerase; 3-hydroxyacyl-CoA dehydrogenase; 3 hydroxybutyryl-CoA epimerase], encoded by (UTI89_C2625) or (UTI89_C4431).
- a (2E)-2-enoyl-CoA + H2O → a 2,3,4-saturated (3S)-3-hydroxyacyl-CoA in the cytosol. fatty oxidation complex subunit alpha [includes: enoyl-CoA hydratase; delta(3)-cis-delta(2)-trans-enoyl-CoA isomerase; 3-hydroxyacyl-CoA dehydrogenase; 3 hydroxybutyryl-CoA epimerase], encoded by (UTI89_C2625) or (UTI89_C4431).
- a 2,3,4-saturated (3S)-3-hydroxyacyl-CoA + NAD+ → NADH + a 2,3,4-saturated 3-oxoacyl-CoA + H+ in the cytosol. fatty oxidation complex subunit alpha [includes: enoyl-CoA hydratase; delta(3)-cis-delta(2)-trans-enoyl-CoA isomerase; 3-hydroxyacyl-CoA dehydrogenase; 3 hydroxybutyryl-CoA epimerase], encoded by (UTI89_C2625) or (UTI89_C4431).
- CoA + a 2,3,4-saturated 3-oxoacyl-CoA → a 2,3,4-saturated fatty acyl CoA + acetyl-CoA in the cytosol. 3-ketoacyl-CoA thiolase (fatty oxidation complex beta subunit), encoded by (UTI89_C4430) or (UTI89_C2626).
- a 2,3,4-saturated (3R)-3-hydroxyacyl-CoA ⇌ a 2,3,4-saturated (3S)-3-hydroxyacyl-CoA in the cytosol. fatty oxidation complex subunit alpha [includes: enoyl-CoA hydratase; delta(3)-cis-delta(2)-trans-enoyl-CoA isomerase; 3-hydroxyacyl-CoA dehydrogenase; 3 hydroxybutyryl-CoA epimerase], encoded by (UTI89_C2625) or (UTI89_C4431).